Transport, extracellular in Streptococcus pneumoniae SP6 BS73
Subsystem of AGORA2 Streptococcus pneumoniae SP6 BS73, a genome-scale metabolic model of Streptococcus pneumoniae SP6 BS73, version 2.01. It holds 145 reactions and 118 genes.

reaction | equation | compartment | EC | gene rule | PMID
4-aminobenzoic acid transport via proton symport | 4-Aminobenzoate [extracellular space] + H+ [extracellular space] -> 4-Aminobenzoate [cytosol] + H+ [cytosol] | several | - | - | -
Acetaldehyde Reversible Transport | Acetaldehyde [extracellular space] <-> Acetaldehyde [cytosol] | several | - | - | -
N-acetylglucosamine transport via proton symport irreversible | N-acetyl-D-glucosamine [extracellular space] + H+ [extracellular space] -> N-acetyl-D-glucosamine [cytosol] + H+ [cytosol] | several | - | - | -
N-Acetyl-D-glucosamine transport via PEP:Pyr PTS | N-acetyl-D-glucosamine [extracellular space] + Phosphoenolpyruvate [cytosol] -> N-acetyl-D-glucosamine 6-phosphate(2-) [cytosol] + Pyruvate [cytosol] | several | 2.7.1.69 | unknown gene and CGSSP6BS73_RS24190 and unknown genes | -
N-acetylneuraminic acid uptake via ABC transporter | N-acetylneuraminate [extracellular space] + ATP [cytosol] + H2O [cytosol] -> N-acetylneuraminate [cytosol] + ADP [cytosol] + H+ [cytosol] + phosphate [cytosol] | several | - | - | -
acetate transporter | Acetate [extracellular space] <-> Acetate [cytosol] | several | - | - | -
adenine transport in via proton symport | Adenine [extracellular space] + H+ [extracellular space] -> Adenine [cytosol] + H+ [cytosol] | several | - | - | -
Adenosine Transport Cnt3 | Adenosine [extracellular space] + H+ [extracellular space] <-> Adenosine [cytosol] + H+ [cytosol] | several | - | - | -
L-alanyl-L-aspartate transport via ABC system | L-alanyl-L-aspartate [extracellular space] + ATP [cytosol] + H2O [cytosol] -> ADP [cytosol] + L-alanyl-L-aspartate [cytosol] + H+ [cytosol] + phosphate [cytosol] | several | - | CGSSP6BS73_RS24275 or CGSSP6BS73_RS24285 or CGSSP6BS73_RS24280 or (CGSSP6BS73_RS17080 or CGSSP6BS73_RS24295 or CGSSP6BS73_RS15830 or CGSSP6BS73_RS15190) | -
L-alanyl-L-glutamine transport via ABC system | L-alanyl-L-glutamine [extracellular space] + ATP [cytosol] + H2O [cytosol] -> ADP [cytosol] + L-alanyl-L-glutamine [cytosol] + H+ [cytosol] + phosphate [cytosol] | several | - | CGSSP6BS73_RS24275 or CGSSP6BS73_RS24285 or CGSSP6BS73_RS24280 or (CGSSP6BS73_RS15190 or CGSSP6BS73_RS15830 or CGSSP6BS73_RS17080 or CGSSP6BS73_RS24295) | -
L-alanyl-L-glutamate transport via ABC system | L-alanyl-L-glutamate [extracellular space] + ATP [cytosol] + H2O [cytosol] -> ADP [cytosol] + L-alanyl-L-glutamate [cytosol] + H+ [cytosol] + phosphate [cytosol] | several | - | CGSSP6BS73_RS24275 or CGSSP6BS73_RS24285 or CGSSP6BS73_RS24280 or (CGSSP6BS73_RS17080 or CGSSP6BS73_RS24295 or CGSSP6BS73_RS15830 or CGSSP6BS73_RS15190) | -
L-alanylglycine transport via ABC system | L-alanylglycine [extracellular space] + ATP [cytosol] + H2O [cytosol] -> ADP [cytosol] + L-alanylglycine [cytosol] + H+ [cytosol] + phosphate [cytosol] | several | - | CGSSP6BS73_RS24275 or CGSSP6BS73_RS24285 or CGSSP6BS73_RS24280 or (CGSSP6BS73_RS15190 or CGSSP6BS73_RS15830 or CGSSP6BS73_RS17080 or CGSSP6BS73_RS24295) | -
L-alanyl-L-histidine transport via ABC system | L-alanyl-L-histidine [extracellular space] + ATP [cytosol] + H2O [cytosol] -> ADP [cytosol] + L-alanyl-L-histidine [cytosol] + H+ [cytosol] + phosphate [cytosol] | several | - | CGSSP6BS73_RS24275 or CGSSP6BS73_RS24285 or CGSSP6BS73_RS24280 or (CGSSP6BS73_RS15190 or CGSSP6BS73_RS15830 or CGSSP6BS73_RS24295 or CGSSP6BS73_RS17080) | -
L-alanyl-L-leucine transport via ABC system | L-alanyl-L-leucine [extracellular space] + ATP [cytosol] + H2O [cytosol] -> ADP [cytosol] + L-alanyl-L-leucine [cytosol] + H+ [cytosol] + phosphate [cytosol] | several | - | CGSSP6BS73_RS24275 or CGSSP6BS73_RS24285 or CGSSP6BS73_RS24280 or (CGSSP6BS73_RS24295 or CGSSP6BS73_RS17080 or CGSSP6BS73_RS15830 or CGSSP6BS73_RS15190) | -
L-alanyl-L-threonine transport via ABC system | L-alanyl-L-threonine [extracellular space] + ATP [cytosol] + H2O [cytosol] -> ADP [cytosol] + L-alanyl-L-threonine [cytosol] + H+ [cytosol] + phosphate [cytosol] | several | - | CGSSP6BS73_RS24275 or CGSSP6BS73_RS24285 or CGSSP6BS73_RS24280 or (CGSSP6BS73_RS17080 or CGSSP6BS73_RS24295 or CGSSP6BS73_RS15830 or CGSSP6BS73_RS15190) | -
L-Alanine Reversible Transport via Proton Symport | L-alanine [extracellular space] + H+ [extracellular space] <-> L-alanine [cytosol] + H+ [cytosol] | several | - | - | -
arbutin transport via PEP:Pyr PTS | Arbutin [extracellular space] + Phosphoenolpyruvate [cytosol] -> Arbutin 6-phosphate [cytosol] + Pyruvate [cytosol] | several | - | CGSSP6BS73_RS24190 and unknown gene and CGSSP6BS73_RS18615 and CGSSP6BS73_RS18615 and CGSSP6BS73_RS18615 | -
L-arabinose transport via ABC system | L-arabinose [extracellular space] + ATP [cytosol] + H2O [cytosol] -> ADP [cytosol] + L-arabinose [cytosol] + H+ [cytosol] + phosphate [cytosol] | several | 3.6.3.17 | ((CGSSP6BS73_RS24315 or CGSSP6BS73_RS24620 or CGSSP6BS73_RS13835 or CGSSP6BS73_RS24510) and (CGSSP6BS73_RS24310 or CGSSP6BS73_RS24505 or CGSSP6BS73_RS21065) and CGSSP6BS73_RS24320) or CGSSP6BS73_RS17355 | -
L-arginine transport via ABC system | L-arginine [extracellular space] + ATP [cytosol] + H2O [cytosol] -> ADP [cytosol] + L-arginine [cytosol] + H+ [cytosol] + phosphate [cytosol] | several | 3.6.3.21 | 406557.5.2240_30.peg or 406557.5.462_30.peg | -
Y+Lat2 Utilized Transport | L-arginine [extracellular space] + Ornithine [cytosol] <-> L-arginine [cytosol] + Ornithine [extracellular space] | several | - | 406557.5.973.peg | -
L arginine transport in via proton symport | L-arginine [extracellular space] + H+ [extracellular space] -> L-arginine [cytosol] + H+ [cytosol] | several | - | - | -
L-asparagine reversible transport via proton symport | L-asparagine [extracellular space] + H+ [extracellular space] <-> L-asparagine [cytosol] + H+ [cytosol] | several | - | - | -
L-aspartate reversible transport via proton symport | L-aspartate [extracellular space] + H+ [extracellular space] <-> L-aspartate [cytosol] + H+ [cytosol] | several | - | - | -
Biotin transport via ABC system | ATP [cytosol] + Biotin [extracellular space] + H2O [cytosol] -> ADP [cytosol] + Biotin [cytosol] + H+ [cytosol] + phosphate [cytosol] | several | - | 406557.5.1900_16.peg | -
Calcium transport via proton antiport, irreversible | calcium(2+) [extracellular space] + H+ [cytosol] -> calcium(2+) [cytosol] + H+ [extracellular space] | several | - | - | -
cadmium transport out via ABC system | ATP [cytosol] + Cadmium [cytosol] + H2O [cytosol] -> ADP [cytosol] + Cadmium [extracellular space] + H+ [cytosol] + phosphate [cytosol] | several | 3.6.3.3, 3.6.3.46 | CGSSP6BS73_RS22445 or CGSSP6BS73_RS22450 or CGSSP6BS73_RS22010 | -
cadmium transport out via antiport, reversible | Cadmium [cytosol] + H+ [extracellular space] + potassium [extracellular space] <-> Cadmium [extracellular space] + H+ [cytosol] + potassium [cytosol] | several | - | CGSSP6BS73_RS21350 | -
potassium transport via uniport reversible (facilitated diffusion) | potassium [extracellular space] <-> potassium [cytosol] | several | - | - | -
potassium proton antiporter irreversible | H+ [extracellular space] + potassium [cytosol] -> H+ [cytosol] + potassium [extracellular space] | several | - | (CGSSP6BS73_RS13780 or CGSSP6BS73_RS15665) or (CGSSP6BS73_RS15670 or CGSSP6BS73_RS13785) | -
Zinc transport out via antiport | H+ [extracellular space] + potassium [extracellular space] + Zinc [cytosol] <-> H+ [cytosol] + potassium [cytosol] + Zinc [extracellular space] | several | - | CGSSP6BS73_RS21350 | -
zinc transport via ABC system | ATP [cytosol] + H2O [cytosol] + Zinc [extracellular space] -> ADP [cytosol] + H+ [cytosol] + phosphate [cytosol] + Zinc [cytosol] | several | 3.6.3.5 | CGSSP6BS73_RS18070 and unknown gene and CGSSP6BS73_RS18075 | -
cellobiose transport via PEPPyr PTS | cellobiose [extracellular space] + Phosphoenolpyruvate [cytosol] -> 6-Phospho-beta-D-glucosyl-(1,4)-D-glucose [cytosol] + Pyruvate [cytosol] | several | - | ((CGSSP6BS73_RS14930 or CGSSP6BS73_RS21570 or CGSSP6BS73_RS14575) and (CGSSP6BS73_RS21560 or CGSSP6BS73_RS14585 or CGSSP6BS73_RS15640 or CGSSP6BS73_RS14940)) or (CGSSP6BS73_RS21565 or CGSSP6BS73_RS14580 or CGSSP6BS73_RS14920) | -
L-cysteinylglycine transport via ABC system | ATP [cytosol] + L-cysteinylglycine [extracellular space] + H2O [cytosol] -> ADP [cytosol] + L-cysteinylglycine [cytosol] + H+ [cytosol] + phosphate [cytosol] | several | - | CGSSP6BS73_RS24275 or CGSSP6BS73_RS24285 or CGSSP6BS73_RS24280 or (CGSSP6BS73_RS24295 or CGSSP6BS73_RS17080 or CGSSP6BS73_RS15830 or CGSSP6BS73_RS15190) | -
CO2 Transporter via Diffusion | CO2 [extracellular space] <-> CO2 [cytosol] | several | - | - | -
cobalt transport in/out via permease (no H+) | Co2+ [cytosol] <-> Co2+ [extracellular space] | several | - | CGSSP6BS73_RS20510 or CGSSP6BS73_RS14275 | -
L-cysteine transport via ABC system | ATP [cytosol] + L-cysteine [extracellular space] + H2O [cytosol] -> ADP [cytosol] + L-cysteine [cytosol] + H+ [cytosol] + phosphate [cytosol] | several | 3.6.3.21 | 406557.5.1147_19.peg or 406557.5.152_19.peg or 406557.5.2204_20.peg | -
M-diaminopimelic acid ABC transport | meso-2,6-Diaminoheptanedioate [extracellular space] + ATP [cytosol] + H2O [cytosol] -> meso-2,6-Diaminoheptanedioate [cytosol] + ADP [cytosol] + H+ [cytosol] + phosphate [cytosol] | several | - | - | -
Gemcitabine (2,2-difluorodeoxycytidine) Purine nucleoside ABC transporter | ATP [cytosol] + Gemcitabine [extracellular space] + H2O [cytosol] -> ADP [cytosol] + Gemcitabine [cytosol] + H+ [cytosol] + phosphate [cytosol] | several | - | 406557.5.2265_22.peg or 406557.5.2268_24.peg or 406557.5.2269_25.peg | -
2,2-Difluorodeoxyuridine export | 2,2-Difluorodeoxyuridine [cytosol] -> 2,2-Difluorodeoxyuridine [extracellular space] | several | - | 406557.5.2265_22.peg or 406557.5.2268_24.peg or 406557.5.2269_25.peg | -
ethanol reversible transport via proton symport | Ethanol [extracellular space] + H+ [extracellular space] <-> Ethanol [cytosol] + H+ [cytosol] | several | - | - | -
iron (II) transport via ABC system | ATP [cytosol] + Fe2+ [extracellular space] + H2O [cytosol] -> ADP [cytosol] + Fe2+ [cytosol] + H+ [cytosol] + phosphate [cytosol] | several | - | - | -
iron (III) transport via ABC system | ATP [cytosol] + Fe3+ [extracellular space] + H2O [cytosol] -> ADP [cytosol] + Fe3+ [cytosol] + H+ [cytosol] + phosphate [cytosol] | several | 3.6.3.30 | - | -
iron III transport | Fe3+ [extracellular space] -> Fe3+ [cytosol] | several | - | CGSSP6BS73_RS20185 and unknown gene | -
Folate Transport by ABCa11 | ATP [cytosol] + Folate [cytosol] + H2O [cytosol] -> ADP [cytosol] + Folate [extracellular space] + H+ [cytosol] + phosphate [cytosol] | several | - | 406557.5.1042_27.peg or 406557.5.1043_27.peg | -
formate transport via diffusion | Formate [extracellular space] <-> Formate [cytosol] | several | - | - | -
D-fructose transport via PEP:Pyr PTS | D-Fructose [extracellular space] + Phosphoenolpyruvate [cytosol] -> D-Fructose 1-phosphate [cytosol] + Pyruvate [cytosol] | several | - | CGSSP6BS73_RS15955 and CGSSP6BS73_RS15955 and CGSSP6BS73_RS15955 and unknown gene and CGSSP6BS73_RS24190 | -
Transport of D-Fructose via Uniport | D-Fructose [extracellular space] <-> D-Fructose [cytosol] | several | - | - | -
Galactitol transport via PEP:Pyr PTS | galactitol [extracellular space] + Phosphoenolpyruvate [cytosol] -> Galactitol 1-phosphate [cytosol] + Pyruvate [cytosol] | several | - | unknown genes and CGSSP6BS73_RS24190 and unknown genes | -
D-galactose transport via ABC system | ATP [cytosol] + D-Galactose [extracellular space] + H2O [cytosol] -> ADP [cytosol] + D-Galactose [cytosol] + H+ [cytosol] + phosphate [cytosol] | several | 3.6.3.17 | - | -
D-glucosamine transport via PEP:Pyr PTS | D-Glucosamine [extracellular space] + Phosphoenolpyruvate [cytosol] -> D-Glucosamine 6-phosphate [cytosol] + Pyruvate [cytosol] | several | - | CGSSP6BS73_RS24190 and unknown gene | -
Glycoaldehydye reversible transport | glycolaldehyde [extracellular space] <-> glycolaldehyde [cytosol] | several | - | - | -
glucuronate transport in via proton symport | D-glucuronate [extracellular space] + H+ [extracellular space] <-> D-glucuronate [cytosol] + H+ [cytosol] | several | - | - | -
D-glucose transport via ABC system | ATP [cytosol] + D-glucose [extracellular space] + H2O [cytosol] -> ADP [cytosol] + D-glucose [cytosol] + H+ [cytosol] + phosphate [cytosol] | several | 3.6.3.17 | ((CGSSP6BS73_RS24620 or CGSSP6BS73_RS24315 or CGSSP6BS73_RS13835 or CGSSP6BS73_RS24510) and (CGSSP6BS73_RS24505 or CGSSP6BS73_RS24310 or CGSSP6BS73_RS21065) and CGSSP6BS73_RS24320) or CGSSP6BS73_RS17355 | -
D-glucose transport via PEP:Pyr PTS | D-glucose [extracellular space] + Phosphoenolpyruvate [cytosol] -> D-Glucose 6-phosphate [cytosol] + Pyruvate [cytosol] | several | - | unknown genes and CGSSP6BS73_RS24190 and unknown genes or (CGSSP6BS73_RS22140 and CGSSP6BS73_RS22140) | -
L-glutamine transport via ABC system | ATP [cytosol] + L-glutamine [extracellular space] + H2O [cytosol] -> ADP [cytosol] + L-glutamine [cytosol] + H+ [cytosol] + phosphate [cytosol] | several | 3.6.3.21 | 406557.5.1398_24.peg | -
L-glutamate transport via proton symport, reversible | L-glutamate [extracellular space] + H+ [extracellular space] <-> L-glutamate [cytosol] + H+ [cytosol] | several | - | - | -
Glycyl-L-asparagine transport via ABC system | ATP [cytosol] + Glycyl-L-asparagine [extracellular space] + H2O [cytosol] -> ADP [cytosol] + Glycyl-L-asparagine [cytosol] + H+ [cytosol] + phosphate [cytosol] | several | - | CGSSP6BS73_RS24275 or CGSSP6BS73_RS24285 or CGSSP6BS73_RS24280 or (CGSSP6BS73_RS17080 or CGSSP6BS73_RS24295 or CGSSP6BS73_RS15190 or CGSSP6BS73_RS15830) | -
Glycyl-L-aspartate transport via ABC system | ATP [cytosol] + Glycyl-L-aspartate [extracellular space] + H2O [cytosol] -> ADP [cytosol] + Glycyl-L-aspartate [cytosol] + H+ [cytosol] + phosphate [cytosol] | several | - | CGSSP6BS73_RS24275 or CGSSP6BS73_RS24285 or CGSSP6BS73_RS24280 or (CGSSP6BS73_RS15830 or CGSSP6BS73_RS15190 or CGSSP6BS73_RS24295 or CGSSP6BS73_RS17080) | -
Glycine betaine transport via ABC system | ATP [cytosol] + glycine betaine [extracellular space] + H2O [cytosol] -> ADP [cytosol] + glycine betaine [cytosol] + H+ [cytosol] + phosphate [cytosol] | several | - | CGSSP6BS73_RS21370 or CGSSP6BS73_RS21365 | -
Gly-Cys ABC transporter | ATP [cytosol] + Gly-Cys [extracellular space] + H2O [cytosol] -> ADP [cytosol] + Gly-Cys [cytosol] + H+ [cytosol] + phosphate [cytosol] | several | - | CGSSP6BS73_RS24275 or CGSSP6BS73_RS24285 or CGSSP6BS73_RS24280 or (CGSSP6BS73_RS24295 or CGSSP6BS73_RS17080 or CGSSP6BS73_RS15830 or CGSSP6BS73_RS15190) | -
Glycerol Transport via Channel | Glycerol [cytosol] <-> Glycerol [extracellular space] | several | - | CGSSP6BS73_RS18135 or CGSSP6BS73_RS24600 | -
Glycyl-L-glutamine transport via ABC system | ATP [cytosol] + Glycyl-L-glutamine [extracellular space] + H2O [cytosol] -> ADP [cytosol] + Glycyl-L-glutamine [cytosol] + H+ [cytosol] + phosphate [cytosol] | several | - | CGSSP6BS73_RS24275 or CGSSP6BS73_RS24285 or CGSSP6BS73_RS24280 or (CGSSP6BS73_RS24295 or CGSSP6BS73_RS17080 or CGSSP6BS73_RS15830 or CGSSP6BS73_RS15190) | -
Glycyl-L-glutamate transport via ABC system | ATP [cytosol] + Glycyl-L-glutamate [extracellular space] + H2O [cytosol] -> ADP [cytosol] + Glycyl-L-glutamate [cytosol] + H+ [cytosol] + phosphate [cytosol] | several | - | CGSSP6BS73_RS24275 or CGSSP6BS73_RS24285 or CGSSP6BS73_RS24280 or (CGSSP6BS73_RS17080 or CGSSP6BS73_RS24295 or CGSSP6BS73_RS15190 or CGSSP6BS73_RS15830) | -
Transport of Glycylleucine by the Apical Pept1 Amino Acid Transporters | Glycylleucine [extracellular space] + H+ [extracellular space] -> Glycylleucine [cytosol] + H+ [cytosol] | several | - | CGSSP6BS73_RS24275 or CGSSP6BS73_RS24285 or CGSSP6BS73_RS24280 or (CGSSP6BS73_RS24295 or CGSSP6BS73_RS17080 or CGSSP6BS73_RS15190 or CGSSP6BS73_RS15830) | -
Glycyl-L-methionine transport via ABC system | ATP [cytosol] + Glycyl-L-methionine [extracellular space] + H2O [cytosol] -> ADP [cytosol] + Glycyl-L-methionine [cytosol] + H+ [cytosol] + phosphate [cytosol] | several | - | CGSSP6BS73_RS24275 or CGSSP6BS73_RS24285 or CGSSP6BS73_RS24280 or (CGSSP6BS73_RS24295 or CGSSP6BS73_RS17080 or CGSSP6BS73_RS15190 or CGSSP6BS73_RS15830) | -
Glycyl-L-phenylalanine transport via ABC system | ATP [cytosol] + Glycylphenylalanine [extracellular space] + H2O [cytosol] -> ADP [cytosol] + Glycylphenylalanine [cytosol] + H+ [cytosol] + phosphate [cytosol] | several | - | CGSSP6BS73_RS24275 or CGSSP6BS73_RS24285 or CGSSP6BS73_RS24280 or (CGSSP6BS73_RS15190 or CGSSP6BS73_RS15830 or CGSSP6BS73_RS24295 or CGSSP6BS73_RS17080) | -
Glycyl-L-proline transport via ABC system | ATP [cytosol] + Glycylproline [extracellular space] + H2O [cytosol] -> ADP [cytosol] + Glycylproline [cytosol] + H+ [cytosol] + phosphate [cytosol] | several | - | CGSSP6BS73_RS24275 or CGSSP6BS73_RS24285 or CGSSP6BS73_RS24280 or (CGSSP6BS73_RS15190 or CGSSP6BS73_RS15830 or CGSSP6BS73_RS17080 or CGSSP6BS73_RS24295) | -
Glycyl-L-tyrosine transport via ABC system | ATP [cytosol] + Glycyl-L-tyrosine [extracellular space] + H2O [cytosol] -> ADP [cytosol] + Glycyl-L-tyrosine [cytosol] + H+ [cytosol] + phosphate [cytosol] | several | - | CGSSP6BS73_RS24275 or CGSSP6BS73_RS24285 or CGSSP6BS73_RS24280 or (CGSSP6BS73_RS17080 or CGSSP6BS73_RS24295 or CGSSP6BS73_RS15830 or CGSSP6BS73_RS15190) | -
H2O Transport via Diffusion | H2O [extracellular space] <-> H2O [cytosol] | several | - | - | -
Heme transport via ABC system | ATP [cytosol] + H2O [cytosol] + Protoheme [extracellular space] -> ADP [cytosol] + H+ [cytosol] + Protoheme [cytosol] + phosphate [cytosol] | several | 3.6.3.41 | - | -
Mercury (Hg+2) ABC transporter | ATP [cytosol] + H2O [cytosol] + Hg2+ [cytosol] -> ADP [cytosol] + H+ [cytosol] + Hg2+ [extracellular space] + phosphate [cytosol] | several | - | CGSSP6BS73_RS22450 or CGSSP6BS73_RS22445 or CGSSP6BS73_RS22010 | -
L-histidine reversible transport via proton symport | H+ [extracellular space] + L-histidine [extracellular space] <-> H+ [cytosol] + L-histidine [cytosol] | several | - | - | -
Hydroxymethylpyrimidine transport via ABC | 4-Amino-5-hydroxymethyl-2-methylpyrimidine [extracellular space] + ATP [cytosol] + H2O [cytosol] -> 4-Amino-5-hydroxymethyl-2-methylpyrimidine [cytosol] + ADP [cytosol] + H+ [cytosol] + phosphate [cytosol] | several | - | 406557.5.1833_26.peg or 406557.5.1834_29.peg | -
L-isoleucine transport via ABC system | ATP [cytosol] + H2O [cytosol] + L-isoleucine [extracellular space] -> ADP [cytosol] + H+ [cytosol] + L-isoleucine [cytosol] + phosphate [cytosol] | several | - | 406557.5.1862_22.peg or 406557.5.1864_23.peg or 406557.5.1865_26.peg or 406557.5.1866_25.peg or 406557.5.1867_24.peg | -
Transport of L-Isoleucine  via Diffusion | L-isoleucine [extracellular space] <-> L-isoleucine [cytosol] | several | - | 406557.5.150_29.peg | -
L isoleucine transport in via proton symport | H+ [extracellular space] + L-isoleucine [extracellular space] -> H+ [cytosol] + L-isoleucine [cytosol] | several | - | CGSSP6BS73_RS18820 | -
Transport of L-Isoleucine  via Sodium Symport | L-isoleucine [extracellular space] + Sodium [extracellular space] -> L-isoleucine [cytosol] + Sodium [cytosol] | several | - | 406557.5.1156_27.peg | -
Inulin import through ABC transport system | ATP [cytosol] + H2O [cytosol] + Chicory inulin [extracellular space] -> ADP [cytosol] + H+ [cytosol] + Chicory inulin [cytosol] + phosphate [cytosol] | several | - | - | -
Lactose transport via PEP:Pyr PTS | Lactose [extracellular space] + Phosphoenolpyruvate [cytosol] -> Lactose 6-phosphate [cytosol] + Pyruvate [cytosol] | several | 2.8.3.1 | (CGSSP6BS73_RS24225 or CGSSP6BS73_RS15660) or (CGSSP6BS73_RS24230 or CGSSP6BS73_RS15650) or (CGSSP6BS73_RS24225 or CGSSP6BS73_RS15660) | -
L-leucine transport via ABC system | ATP [cytosol] + H2O [cytosol] + L-leucine [extracellular space] -> ADP [cytosol] + H+ [cytosol] + L-leucine [cytosol] + phosphate [cytosol] | several | - | 406557.5.1862_22.peg or 406557.5.1864_23.peg or 406557.5.1865_26.peg or 406557.5.1866_25.peg or 406557.5.1867_24.peg | -
L-leucine reversible transport via proton symport | H+ [extracellular space] + L-leucine [extracellular space] <-> H+ [cytosol] + L-leucine [cytosol] | several | - | CGSSP6BS73_RS18820 | -
Transport of L-Leucine via Sodium Symport | L-leucine [extracellular space] + Sodium [extracellular space] -> L-leucine [cytosol] + Sodium [cytosol] | several | - | 406557.5.1156_27.peg | -
L-lysine reversible transport via proton symport | H+ [extracellular space] + L-lysine [extracellular space] <-> H+ [cytosol] + L-lysine [cytosol] | several | - | 406557.5.461_23.peg | -
L-Lactate Reversible Transport via Proton Symport | H+ [extracellular space] + L-lactate [extracellular space] <-> H+ [cytosol] + L-lactate [cytosol] | several | - | - | -
maltohexaose transport via ABC system | ATP [cytosol] + H2O [cytosol] + Maltohexaose [extracellular space] -> ADP [cytosol] + H+ [cytosol] + Maltohexaose [cytosol] + phosphate [cytosol] | several | - | CGSSP6BS73_RS22505 or CGSSP6BS73_RS22510 or CGSSP6BS73_RS22500 | -
Maltotriose transport via ABC system | ATP [cytosol] + H2O [cytosol] + maltotriose [extracellular space] -> ADP [cytosol] + H+ [cytosol] + maltotriose [cytosol] + phosphate [cytosol] | several | 3.6.3 | CGSSP6BS73_RS22510 and unknown gene and CGSSP6BS73_RS22500 and CGSSP6BS73_RS22505 | -
maltose transport via ABC system | ATP [cytosol] + H2O [cytosol] + Maltose [extracellular space] -> ADP [cytosol] + H+ [cytosol] + Maltose [cytosol] + phosphate [cytosol] | several | 3.6.3.19 | (CGSSP6BS73_RS24320 and (CGSSP6BS73_RS24510 or CGSSP6BS73_RS13835 or CGSSP6BS73_RS24315 or CGSSP6BS73_RS24620) and (CGSSP6BS73_RS21065 or CGSSP6BS73_RS24310 or CGSSP6BS73_RS24505)) or CGSSP6BS73_RS17355 or (CGSSP6BS73_RS22510 and CGSSP6BS73_RS22500 and CGSSP6BS73_RS22505) | -
maltose transport via PEP:Pyr PTS | Maltose [extracellular space] + Phosphoenolpyruvate [cytosol] -> Maltose 6-phosphate [cytosol] + Pyruvate [cytosol] | several | - | CGSSP6BS73_RS22140 and unknown gene and CGSSP6BS73_RS24190 and CGSSP6BS73_RS22140 | -
mannotriose transport via ABC transporter | ATP [cytosol] + H2O [cytosol] + mannotriose (beta-1,4) [extracellular space] -> ADP [cytosol] + H+ [cytosol] + mannotriose (beta-1,4) [cytosol] + phosphate [cytosol] | several | - | - | -
D-mannose transport via PEP:Pyr PTS | D-Mannose [extracellular space] + Phosphoenolpyruvate [cytosol] -> D-Mannose 6-phosphate [cytosol] + Pyruvate [cytosol] | several | - | (CGSSP6BS73_RS14740 or CGSSP6BS73_RS18025) or (CGSSP6BS73_RS14750 and unknown gene and CGSSP6BS73_RS24190 and CGSSP6BS73_RS14750 and (CGSSP6BS73_RS18030 or CGSSP6BS73_RS14745)) | -
L-methionyl-L-alanine transport via ABC system | ATP [cytosol] + H2O [cytosol] + L-methionyl-L-alanine [extracellular space] -> ADP [cytosol] + H+ [cytosol] + L-methionyl-L-alanine [cytosol] + phosphate [cytosol] | several | - | CGSSP6BS73_RS24275 or CGSSP6BS73_RS24285 or CGSSP6BS73_RS24280 or (CGSSP6BS73_RS15190 or CGSSP6BS73_RS15830 or CGSSP6BS73_RS24295 or CGSSP6BS73_RS17080) | -
D-methionine transport via ABC system | ATP [cytosol] + H2O [cytosol] + D-Methionine [extracellular space] -> ADP [cytosol] + H+ [cytosol] + D-Methionine [cytosol] + phosphate [cytosol] | several | - | CGSSP6BS73_RS14155 and CGSSP6BS73_RS14170 and unknown gene | -
L-methionine S-oxide transport via ABC system | ATP [cytosol] + H2O [cytosol] + L-Methionine Sulfoxide [extracellular space] -> ADP [cytosol] + H+ [cytosol] + L-Methionine Sulfoxide [cytosol] + phosphate [cytosol] | several | - | CGSSP6BS73_RS14155 and CGSSP6BS73_RS14170 and unknown gene | -
L-methionine R-oxide transport via ABC system | ATP [cytosol] + H2O [cytosol] + L-methionine-R-sulfoxide [extracellular space] -> ADP [cytosol] + H+ [cytosol] + L-methionine-R-sulfoxide [cytosol] + phosphate [cytosol] | several | - | CGSSP6BS73_RS14155 and CGSSP6BS73_RS14170 and unknown gene | -
L-methionine transport via ABC system | ATP [cytosol] + H2O [cytosol] + L-methionine [extracellular space] -> ADP [cytosol] + H+ [cytosol] + L-methionine [cytosol] + phosphate [cytosol] | several | - | 406557.5.153_25.peg or 406557.5.156_24.peg or 406557.5.2130_23.peg or 406557.5.481_26.peg or 406557.5.483_27.peg or 406557.5.484_28.peg | -
Menaquinone secretion (menaquinone 7) | Menaquinone 7 [extracellular space] -> Menaquinone 7 [cytosol] | several | - | - | -
mannitol transport via PEP:Pyr PTS | D-Mannitol [extracellular space] + Phosphoenolpyruvate [cytosol] -> D-Mannitol 1-phosphate [cytosol] + Pyruvate [cytosol] | several | - | unknown genes and CGSSP6BS73_RS24190 and unknown genes | -
manganese transport via ABC system | ATP [cytosol] + H2O [cytosol] + Mn2+ [extracellular space] -> ADP [cytosol] + H+ [cytosol] + Mn2+ [cytosol] + phosphate [cytosol] | several | 3.6.3.35 | CGSSP6BS73_RS17630 and unknown gene and CGSSP6BS73_RS17625 and CGSSP6BS73_RS17635 | -
Nicotinic acid transport in via ABC transporter | ATP [cytosol] + H2O [cytosol] + Nicotinate [extracellular space] -> ADP [cytosol] + H+ [cytosol] + Nicotinate [cytosol] + phosphate [cytosol] | several | - | 406557.5.1389.peg | -
Nicotinamide transport by proton symport reversible | H+ [cytosol] + Nicotinamide [cytosol] <-> H+ [extracellular space] + Nicotinamide [extracellular space] | several | - | - | -
Transport of Ammonium ion | Ammonium [extracellular space] <-> Ammonium [cytosol] | several | 3.2.1.18 | - | -
NMN permease | NMN [extracellular space] -> NMN [cytosol] | several | - | 406557.5.1727_8.peg | -
O2 transport in via diffusion | O2 [extracellular space] -> O2 [cytosol] | several | - | - | -
Lead (Pb+2) ABC transporter | ATP [cytosol] + H2O [cytosol] + Lead [cytosol] -> ADP [cytosol] + H+ [cytosol] + Lead [extracellular space] + phosphate [cytosol] | several | - | CGSSP6BS73_RS22450 or CGSSP6BS73_RS22445 or CGSSP6BS73_RS22010 | -
phosphate transport via ABC system | ATP [cytosol] + H2O [cytosol] + phosphate [extracellular space] -> ADP [cytosol] + H+ [cytosol] + 2 phosphate [cytosol] | several | 3.6.3.27 | (CGSSP6BS73_RS20905 or CGSSP6BS73_RS22365) and (CGSSP6BS73_RS22375 or CGSSP6BS73_RS20895) and (CGSSP6BS73_RS20900 or CGSSP6BS73_RS22370) and (CGSSP6BS73_RS20885 or CGSSP6BS73_RS20890 or CGSSP6BS73_RS22380) | -
PIt7ir | 3 Sodium [extracellular space] + phosphate [extracellular space] -> 3 Sodium [cytosol] + phosphate [cytosol] | several | - | CGSSP6BS73_RS15735 | -
Pantothenate transport via ECF transporter | ATP [cytosol] + H2O [cytosol] + (R)-Pantothenate [extracellular space] -> ADP [cytosol] + H+ [cytosol] + phosphate [cytosol] + (R)-Pantothenate [cytosol] | several | - | - | -
L-proline transport via ABC system | ATP [cytosol] + H2O [cytosol] + L-proline [extracellular space] -> ADP [cytosol] + H+ [cytosol] + phosphate [cytosol] + L-proline [cytosol] | several | - | CGSSP6BS73_RS21370 or CGSSP6BS73_RS21365 | -
Putrescine-ABC transport | ATP [cytosol] + H2O [cytosol] + Putrescine [extracellular space] -> ADP [cytosol] + H+ [cytosol] + phosphate [cytosol] + Putrescine [cytosol] | several | 3.6.3.31 | unknown genes and CGSSP6BS73_RS20835 and CGSSP6BS73_RS20850 and unknown genes and CGSSP6BS73_RS20840 | -
Pyridoxine transport via ECF transporter | ATP [cytosol] + H2O [cytosol] + Pyridoxine [extracellular space] -> ADP [cytosol] + H+ [cytosol] + phosphate [cytosol] + Pyridoxine [cytosol] | several | - | 406557.5.850_18.peg | -
Ubiquinone-8 uptake via ABC transporter | ATP [cytosol] + H2O [cytosol] + Ubiquinone-8 [extracellular space] -> ADP [cytosol] + H+ [cytosol] + phosphate [cytosol] + Ubiquinone-8 [cytosol] | several | - | - | -
raffinose transport via ABC system (import) | ATP [cytosol] + H2O [cytosol] + Raffinose [extracellular space] -> ADP [cytosol] + H+ [cytosol] + phosphate [cytosol] + Raffinose [cytosol] | several | - | - | -
riboflavin transport in via proton symport reversible | H+ [extracellular space] + Riboflavin [extracellular space] <-> H+ [cytosol] + Riboflavin [cytosol] | several | - | CGSSP6BS73_RS15705 | -
Riboflavin Transport (ATP Dependent) | ATP [cytosol] + H2O [cytosol] + Riboflavin [extracellular space] -> ADP [cytosol] + H+ [cytosol] + phosphate [cytosol] + Riboflavin [cytosol] | several | - | 406557.5.486.peg | -
salicin transport via PEP:Pyr PTS | Phosphoenolpyruvate [cytosol] + Salicin [extracellular space] -> Pyruvate [cytosol] + Salicin 6-phosphate [cytosol] | several | - | CGSSP6BS73_RS18615 and CGSSP6BS73_RS24190 and unknown gene and CGSSP6BS73_RS18615 and CGSSP6BS73_RS18615 | -
D sorbitol transport via PEPPyr PTS | Phosphoenolpyruvate [cytosol] + D-glucitol [extracellular space] -> Pyruvate [cytosol] + D-Sorbitol 6-phosphate [cytosol] | several | - | unknown genes and CGSSP6BS73_RS24190 | -
sulfate transport in via proton symport | H+ [extracellular space] + sulfate [extracellular space] <-> H+ [cytosol] + sulfate [cytosol] | several | - | - | -
spermidine transport via ABC system | ATP [cytosol] + H2O [cytosol] + Spermidine [extracellular space] -> ADP [cytosol] + H+ [cytosol] + phosphate [cytosol] + Spermidine [cytosol] | several | 3.6.3.31 | unknown gene and CGSSP6BS73_RS20835 and unknown gene and CGSSP6BS73_RS20850 and unknown gene and CGSSP6BS73_RS20840 and unknown gene | -
stachyose transport via ABC system (import) | ATP [cytosol] + H2O [cytosol] + Stachyose [extracellular space] -> ADP [cytosol] + H+ [cytosol] + phosphate [cytosol] + Stachyose [cytosol] | several | - | - | -
succinate transport via proton symport | H+ [extracellular space] + Succinate [extracellular space] <-> H+ [cytosol] + Succinate [cytosol] | several | - | - | -
sucrose transport via PEP:Pyr PTS | Phosphoenolpyruvate [cytosol] + Sucrose [extracellular space] -> Pyruvate [cytosol] + Sucrose 6-phosphate [cytosol] | several | 2.7.1.69 | CGSSP6BS73_RS20365 and CGSSP6BS73_RS20365 and CGSSP6BS73_RS24190 and unknown gene | -
thiamine transport via ABC system | ATP [cytosol] + H2O [cytosol] + Thiamin [extracellular space] -> ADP [cytosol] + H+ [cytosol] + phosphate [cytosol] + Thiamin [cytosol] | several | - | 406557.5.1021_25.peg or 406557.5.1022_43.peg or 406557.5.1023_44.peg | -
L-threonine reversible transport via proton symport | H+ [extracellular space] + L-threonine [extracellular space] <-> H+ [cytosol] + L-threonine [cytosol] | several | - | - | -
Trimethylamine N-oxide transport via proton symport, reversible | H+ [extracellular space] + Trimethylamine N-oxide [extracellular space] <-> H+ [cytosol] + Trimethylamine N-oxide [cytosol] | several | - | - | -
Trimethylamine transport via proton symport, reversible | H+ [extracellular space] + trimethylamine [extracellular space] <-> H+ [cytosol] + trimethylamine [cytosol] | several | - | - | -
trehalose transport via PEP:Pyr PTS | Phosphoenolpyruvate [cytosol] + Trehalose [extracellular space] -> Pyruvate [cytosol] + alpha,alpha-Trehalose 6-phosphate [cytosol] | several | 2.7.1.69 | unknown gene and CGSSP6BS73_RS24190 and unknown genes | -
uracil transport in via proton symport | H+ [extracellular space] + uracil [extracellular space] -> H+ [cytosol] + uracil [cytosol] | several | - | CGSSP6BS73_RS20110 | -
L-valine transport via ABC system | ATP [cytosol] + H2O [cytosol] + L-valine [extracellular space] -> ADP [cytosol] + H+ [cytosol] + phosphate [cytosol] + L-valine [cytosol] | several | - | 406557.5.1862_22.peg or 406557.5.1864_23.peg or 406557.5.1865_26.peg or 406557.5.1866_25.peg or 406557.5.1867_24.peg | -
L-Valine Transport via Diffusion (Extracellular to Cytosol) | L-valine [extracellular space] <-> L-valine [cytosol] | several | - | 406557.5.150_29.peg | -
L valine transport in via proton symport | H+ [extracellular space] + L-valine [extracellular space] -> H+ [cytosol] + L-valine [cytosol] | several | - | CGSSP6BS73_RS18820 | -
L-Valine Transport in via Sodium Symport | Sodium [extracellular space] + L-valine [extracellular space] -> Sodium [cytosol] + L-valine [cytosol] | several | - | 406557.5.1156_27.peg | -
xanthine transport in via proton symport | H+ [extracellular space] + Xanthine [extracellular space] -> H+ [cytosol] + Xanthine [cytosol] | several | - | 406557.5.1716.peg | -
D-xylose transport via ABC system | ATP [cytosol] + H2O [cytosol] + aldehydo-D-xylose [extracellular space] -> ADP [cytosol] + H+ [cytosol] + phosphate [cytosol] + aldehydo-D-xylose [cytosol] | several | - | - | -
Free Diffusion | formaldehyde [extracellular space] <-> formaldehyde [cytosol] | several | - | - | -
Major Facilitator(MFS) TCDB:2.A.1.14.6 | Chloride [extracellular space] <-> Chloride [cytosol] | several | - | - | -
7-Aminoclonazepam transport, reversible, hypothetical reaction | 7-Aminoclonazepam [extracellular space] <-> 7-Aminoclonazepam [cytosol] | several | - | - | -
7-Amino Nitrozepam transport, reversible, hypothetical reaction | 7-Amino Nitrozepam [extracellular space] <-> 7-Amino Nitrozepam [cytosol] | several | - | - | -
Chloramphenicol transport, reversible, hypothetical reaction | Chloramphenicol [extracellular space] <-> Chloramphenicol [cytosol] | several | - | - | -
Clonazepam transport, reversible, hypothetical reaction | Clonazepam [extracellular space] <-> Clonazepam [cytosol] | several | - | - | -
Nitrosochloramphenicol transport, reversible, hypothetical reaction | Nitrosochloramphenicol [extracellular space] <-> Nitrosochloramphenicol [cytosol] | several | - | - | -
Nitrazepam transport, reversible, hypothetical reaction | Nitrazepam, Benzalin, Neozepam [extracellular space] <-> Nitrazepam, Benzalin, Neozepam [cytosol] | several | - | - | -
Copper transport via ABC system | ATP [cytosol] + Cu2+ [extracellular space] + H2O [cytosol] -> ADP [cytosol] + Cu2+ [cytosol] + H+ [cytosol] + phosphate [cytosol] | several | 3.6.3.4 | CGSSP6BS73_RS22445 or CGSSP6BS73_RS22450 or CGSSP6BS73_RS22010 | -
Copper export via ATPase | ATP [cytosol] + Cu2+ [cytosol] + H2O [cytosol] -> ADP [cytosol] + Cu2+ [extracellular space] + H+ [cytosol] + phosphate [cytosol] | several | 3.6.3, 3.6.3.4 | CGSSP6BS73_RS22010 or CGSSP6BS73_RS22445 or CGSSP6BS73_RS22450 | -
magnesium transport via ABC system | ATP [cytosol] + H2O [cytosol] + magnesium [extracellular space] -> ADP [cytosol] + H+ [cytosol] + magnesium [cytosol] + phosphate [cytosol] | several | 3.6.3.2 | - | -
magnesium transport in/out via permease (no H+) | magnesium [cytosol] <-> magnesium [extracellular space] | several | - | CGSSP6BS73_RS14275 or CGSSP6BS73_RS20510 | -

Genes: CGSSP6BS73_RS24190, CGSSP6BS73_RS24275, CGSSP6BS73_RS24285, CGSSP6BS73_RS24280, CGSSP6BS73_RS17080, CGSSP6BS73_RS24295, CGSSP6BS73_RS15830, CGSSP6BS73_RS15190, CGSSP6BS73_RS18615, CGSSP6BS73_RS24315, CGSSP6BS73_RS24620, CGSSP6BS73_RS13835, CGSSP6BS73_RS24510, CGSSP6BS73_RS24310, CGSSP6BS73_RS24505, CGSSP6BS73_RS21065, CGSSP6BS73_RS24320, CGSSP6BS73_RS17355, 406557.5.2240_30.peg, 406557.5.462_30.peg, 406557.5.1900_16.peg, CGSSP6BS73_RS22445, CGSSP6BS73_RS22450, CGSSP6BS73_RS22010, CGSSP6BS73_RS21350, CGSSP6BS73_RS14930, CGSSP6BS73_RS21570, CGSSP6BS73_RS14575, CGSSP6BS73_RS21560, CGSSP6BS73_RS14585, CGSSP6BS73_RS15640, CGSSP6BS73_RS14940, CGSSP6BS73_RS21565, CGSSP6BS73_RS14580, CGSSP6BS73_RS14920, CGSSP6BS73_RS20510, CGSSP6BS73_RS14275, 406557.5.1147_19.peg, 406557.5.152_19.peg, 406557.5.2204_20.peg, 406557.5.2265_22.peg, 406557.5.2268_24.peg, 406557.5.2269_25.peg, CGSSP6BS73_RS20185, 406557.5.1042_27.peg, 406557.5.1043_27.peg, CGSSP6BS73_RS15955, CGSSP6BS73_RS22140, 406557.5.1398_24.peg, CGSSP6BS73_RS21370, CGSSP6BS73_RS21365, CGSSP6BS73_RS18135, CGSSP6BS73_RS24600, 406557.5.1833_26.peg, 406557.5.1834_29.peg, 406557.5.1862_22.peg, 406557.5.1864_23.peg, 406557.5.1865_26.peg, 406557.5.1866_25.peg, 406557.5.1867_24.peg, CGSSP6BS73_RS18820, 406557.5.1156_27.peg, 406557.5.150_29.peg, CGSSP6BS73_RS13780, CGSSP6BS73_RS15665, CGSSP6BS73_RS15670, CGSSP6BS73_RS13785, CGSSP6BS73_RS24225, CGSSP6BS73_RS15660, CGSSP6BS73_RS24230, CGSSP6BS73_RS15650, 406557.5.461_23.peg, CGSSP6BS73_RS22505, CGSSP6BS73_RS22510, CGSSP6BS73_RS22500, CGSSP6BS73_RS14740, CGSSP6BS73_RS18025, CGSSP6BS73_RS14750, CGSSP6BS73_RS18030, CGSSP6BS73_RS14745, CGSSP6BS73_RS14155, CGSSP6BS73_RS14170, 406557.5.153_25.peg, 406557.5.156_24.peg, 406557.5.2130_23.peg, 406557.5.481_26.peg, 406557.5.483_27.peg, 406557.5.484_28.peg, CGSSP6BS73_RS17630, CGSSP6BS73_RS17625, CGSSP6BS73_RS17635, 406557.5.1389.peg, 406557.5.1727_8.peg, CGSSP6BS73_RS20905, CGSSP6BS73_RS22365, CGSSP6BS73_RS22375, CGSSP6BS73_RS20895, CGSSP6BS73_RS20900, CGSSP6BS73_RS22370, CGSSP6BS73_RS20885, CGSSP6BS73_RS20890, CGSSP6BS73_RS22380, CGSSP6BS73_RS15735, CGSSP6BS73_RS20835, CGSSP6BS73_RS20850, CGSSP6BS73_RS20840, 406557.5.850_18.peg, CGSSP6BS73_RS15705, 406557.5.486.peg, CGSSP6BS73_RS20365, 406557.5.1021_25.peg, 406557.5.1022_43.peg, 406557.5.1023_44.peg, CGSSP6BS73_RS20110, 406557.5.1716.peg, CGSSP6BS73_RS18070, CGSSP6BS73_RS18075, 406557.5.973.peg